Gut microbiome atlas model msp_0364: Propanoate metabolism
Organism: Intestinimonas butyriciproducens (metagenomic species pangenome msp_0364)
13 reactions.
The model file names no subsystems; reactions are grouped by the subsystem or pathway that their identifiers have in BiGG, VMH, KEGG or MetaCyc, so a group may be only a fragment of its pathway.

reaction | equation | compartment | EC | gene rule | PMID
rxn00289: (2S,3R)-3-Hydroxybutane-1,2,3-tricarboxylate pyruvate-lyase | Methylisocitrate -> Pyruvate + Succinate | cytosol | 4.1.3.30 | - | -
rxn00748: Glycerone-phosphate phospho-lyase | Glycerone-phosphate -> Phosphate + H+ + 2-Oxopropanal | cytosol | 4.2.3.3 | - | -
rxn01832: aldose reductase (methylglyoxal) | NADPH + H+ + 2-Oxopropanal -> NADP + Acetol | cytosol | 1.1.1.- | - | -
rxn00990: Acetoacetyl-CoA:acetate CoA-transferase | Acetate + Acetoacetyl-CoA <-> Acetyl-CoA + Acetoacetate | cytosol | 2.8.3.8 | - | -
rxn01615: Propane-1,2-diol:NAD+ oxidoreductase | NADH + H+ + L-Lactaldehyde -> NAD + 1,2-Propanediol | cytosol | 1.1.1.77 | - | -
rxn01710: Propane-1,3-diol:NAD+ 1-oxidoreductase | NADH + H+ + Propanal -> NAD + Optal | cytosol | 1.1.1.202 | - | -
rxn02123: Lactoyl-CoA hydro-lyase | Lactoyl-CoA <-> H2O + Acrylyl-CoA | cytosol | 4.2.1.54 | - | -
rxn06691: Propanoyl-CoA:(acceptor) 2,3-oxidoreductase | Propionyl-CoA + Electron-transferring flavoprotein <-> Acrylyl-CoA + Reduced electron-transferring flavoprotein | cytosol | 1.3.99.3 | - | -
rxn04794: Acetyl-CoA:formate C-acetyltransferase | CoA + 2-Oxobutyrate -> Formate + Propionyl-CoA | cytosol | 2.3.1.54 | - | -
rxn00670: acetyl-CoA:phosphate acetyltransferase | Phosphate + H+ + Propionyl-CoA <-> CoA + Propionyl phosphate | cytosol | 2.3.1.8 | - | -
rxn00985: ATP:acetate phosphotransferase | ADP + Propionyl phosphate -> ATP + H+ + Propionate | cytosol | 2.7.2.1, 2.7.2.15 | - | -
rxn01056: Acetyl-CoA:propanoate CoA-transferase | Propionate + Lactoyl-CoA <-> Propionyl-CoA + L-Lactate | cytosol | 2.8.3.1 | - | -
rxn14178: 2-oxobutanoate:ferredoxin 2-oxidoreductase (CoA-propanoylating) | CoA + 2-Oxobutyrate + 2 Oxidizedferredoxin <-> CO2 + 2 H+ + Propionyl-CoA + 2 Reducedferredoxin | cytosol | 1.2.7.1, 1.2.7.2 | - | -